Organism: Mus musculus
Category: Metabolic
Propagated by homology from PW042167

Reactions among these elements
1. Dihydroxyacetone phosphate + NADH => Glycerol 3-phosphate + NAD; catalyst: Glycerol-3-phosphate dehydrogenase [NAD(+)], cytoplasmic (Gpd1)
2. Isoheneicosanoyl-CoA + Glycerol 3-phosphate => Coenzyme A + LysoPA(i-21:0/0:0); catalyst: Glycerol-3-phosphate acyltransferase (Gpam)
3. LysoPA(i-21:0/0:0) + Isotridecanoyl-CoA => Coenzyme A + PA(i-21:0/i-13:0); catalyst: 1-Acyl-sn-glycerol-3-phosphate acyltransferase (Agpat2)
4. PA(i-21:0/i-13:0) + Water => DG(i-21:0/i-13:0/0:0) + Phosphate; catalyst: Phosphatidate phosphatase (Lpin1)
5. DG(i-21:0/i-13:0/0:0) + Pentadecanoyl-CoA => TG(i-21:0/i-13:0/15:0) + Coenzyme A; catalyst: Diacylglycerol O-acyltransferase

Proteins
Glycerol-3-phosphate dehydrogenase [NAD(+)], cytoplasmic (Gpd1, P13707)

Metabolites
Coenzyme A; DG(i-21:0/i-13:0/0:0); Dihydroxyacetone phosphate; Glycerol 3-phosphate; Hydrogen Ion; Isoheneicosanoyl-CoA; Isotridecanoyl-CoA; LysoPA(i-21:0/0:0); NAD; NADH; PA(i-21:0/i-13:0); Pentadecanoyl-CoA; Phosphate; TG(i-21:0/i-13:0/15:0); Water

Summary
A triglyceride (TG, triacylglycerol, TAG, or triacylglyceride) is an ester derived from glycerol and three fatty acids. Triglycerides are the main constituents of body fat in humans and other animals, as well as vegetable fat. They are also present in the blood to enable the bidirectional transference of adipose fat and blood glucose from the liver, and are a major component of human skin oils. (Wikipedia) De novo biosynthesis of triglycerides is also known as the phosphatidic acid pathway, and it is mainly associated with the liver and adipose tissue. All membrane-localized enzymes are coloured dark green in the image. First, dihydroxyacetone phosphate (or glycerone phosphate) from glycolysis is used by the cytosolic enzyme glycerol-3-phosphate dehydrogenase [NAD(+)] to synthesize sn-glycerol 3-phosphate. Second, the mitochondrial outer membrane enzyme glycerol-3-phosphate acyltransferase esterifies an acyl-group to the sn-1 position of sn-glycerol 3-phosphate to form 1-acyl-sn-glycerol 3-phosphate (lysophosphatidic acid or LPA). The next three steps are localized to the endoplasmic reticulum membrane. The enzyme 1-acyl-sn-glycerol-3-phosphate acyltransferase converts LPA into phosphatidic acid (1,2-diacyl-sn-glycerol 3-phosphate) by esterifying an acyl-group to the sn-2 position of the glycerol backbone. Next, magnesium-dependent phosphatidate phosphatase catalyzes the conversion of phosphatidic acid into diacylglycerol. Last, the enzyme diacylglycerol O-acyltransferase synthesizes triacylglycerol from diacylglycerol and a fatty acyl-CoA.

Pathway: De Novo Triacylglycerol Biosynthesis TG(i-21:0/i-13:0/15:0) (PW150156)